One subsystem of AGORA2 Bacillus atrophaeus ATCC 9372 1, a genome-scale metabolic model of Bacillus atrophaeus ATCC 9372 1, version 2.01: 24 reactions and 19 genes.

- 2-Deoxy-D-glucose 6-phosphate + Water <-> 2-deoxy-D-glucose + proton + hydrogenphosphate in the cytosol. 2-Deoxy-D-glucose 6-phosphate phosphohydrolase (EC 3.1.3.68), encoded by WP_003327640.1.
- 8 Water + starch, structure 1 (1,6-{7[1,4-Glc], 4[1,4-Glc]}) -> 8 D-glucose + starch, structure 2 (1,6-{2[1,4-Glc], [1,4-Glc]}) in the extracellular space. Alpha-Amylase, Extracellular (Strch1 -> Strch2), no gene assigned.
- Water + starch, structure 2 (1,6-{2[1,4-Glc], [1,4-Glc]}) -> D-glucose + Maltose in the extracellular space. Oligo-1, 6-Glucosidase (Strch2 ->Strch3), Extracellular, no gene assigned.
- cellobiose + Water -> 2 D-glucose in the cytosol. 1,4-beta-D-Glucan glucohydrolase (EC 3.2.1.21), encoded by BATRMS_RS12920.
- Water + alpha-Methyl-D-glucoside <-> D-glucose + methanol in the cytosol. beta-glucosidase (methyl-alpha-D-glucoside) (EC 3.2.1.21), encoded by BATRMS_RS12920.
- Water + beta-Methylglucoside <-> D-glucose + methanol in the cytosol. beta-glucosidase (EC 3.2.1.21), encoded by BATRMS_RS12920.
- 2 Sucrose <-> 1F-beta-D-Fructosylsucrose + D-glucose in the cytosol. Sucrose:sucrose 1F-beta-D-fructosyltransferase, encoded by WP_003327146.1 or BATRMS_RS09595.
- Dextrin + 5 Water -> 6 D-glucose in the cytosol. Maltodextrin glucosidase (dextrin) (EC 3.2.1.20), encoded by BATRMS_RS12595.
- Water + Sucrose 6-phosphate -> D-Fructose + D-Glucose 6-phosphate in the cytosol. beta-fructofuranosidase (EC 3.2.1.26), no gene assigned.
- ADP alpha-D-glucoside(2-) -> ADP + Glycogen + proton in the cytosol. glycogen synthase (ADPGlc) (EC 2.4.1.21), encoded by BATRMS_RS02925.
- Glycogen + hydrogenphosphate -> D-Glucose 1-phosphate in the cytosol. glycogen phosphorylase, encoded by BATRMS_RS02930 or WP_003324905.1.
- 3-Phospho-D-glyceroyl phosphate + D-Glucose 1-phosphate -> 3-Phospho-D-glycerate + Alpha-D-Glucose 1,6-bisphosphate in the cytosol. 3 phospho D glyceroyl phosphate alpha D glucose 1 phosphate 6 phosphotransferase, encoded by BATRMS_RS03765.
- CTP + D-Glucose 1-phosphate + proton <-> CDPglucose + Diphosphate in the cytosol. Glucose-1-phosphate cytidylyltransferase (EC 2.7.7.33), encoded by BATRMS_RS17395 or AAHT65_RS10875 [WP_003328362.1].
- 2 D-Glucose 1-phosphate + proton -> Alpha-D-Glucose 1,6-bisphosphate + D-glucose in the cytosol. D Glucose 1 phosphate D glucose 1 phosphate 6 phosphotransferase irreversible, encoded by WP_003325672.1.
- Water + Isomaltose, Brachiose -> 2 D-glucose in the cytosol. Isomaltose 6-alpha-D-glucanohydrolase (EC 3.2.1.10), encoded by BATRMS_RS12595.
- Water + Maltose 6-phosphate -> D-Glucose 6-phosphate + D-glucose in the cytosol. maltose-6-phosphate hydrolase (EC 3.2.1.122), encoded by BATRMS_RS20035.
- Water + maltoheptaose -> D-glucose + Maltohexaose in the cytosol. Maltodextrin glucosidase (maltoheptaose) (EC 3.2.1.1), encoded by BATRMS_RS12595.
- Water + Maltohexaose -> D-glucose + maltopentaose in the cytosol. Maltodextrin glucosidase (maltohexaose) (EC 3.2.1.1), encoded by BATRMS_RS12595.
- Water + maltopentaose -> D-glucose + Maltotetraose in the cytosol. Maltodextrin glucosidase (maltopentaose) (EC 3.2.1.1), encoded by BATRMS_RS12595.
- Water + Maltotetraose -> D-glucose + maltotriose in the cytosol. Maltodextrin glucosidase (maltotetraose) (EC 3.2.1.1), encoded by BATRMS_RS12595.
- Water + maltotriose -> D-glucose + Maltose in the cytosol. Maltodextrin Glucosidase (Maltotriose) (EC 3.2.1.20), encoded by BATRMS_RS12595.
- Water + Maltose -> 2 D-glucose in the cytosol. Alpha-Glucosidase (EC 3.2.1.20), encoded by BATRMS_RS12595 or (WP_003327201.1 or WP_003328000.1 or BATRMS_RS17810).
- Acetyl-CoA + Maltose <-> Acetyl-maltose + Coenzyme A in the cytosol. maltose O-acetyltransferase (EC 2.3.1.79), encoded by WP_003326430.1 or BATRMS_RS01655.
- Water + alpha,alpha-Trehalose 6-phosphate -> D-Glucose 6-phosphate + D-glucose in the cytosol. trehalose-6-phosphate hydrolase (EC 3.2.1.93), encoded by BATRMS_RS19835.

Subsystem: Starch and sucrose metabolism